A KEGG organism pathway
Organism: Marinomonas sp. THO17 (Prokaryotes > Bacteria > other Gammaproteobacteria > Marinomonas)
Derived from the reference map by orthology, which does not show that the pathway is active here.
Only part of this genome's gene assignments is listed here.

[Reactions]
* Nitrite => Ammonia. Ammonia + 3 NAD+ + 2 H2O <=> Nitrite + 3 NADH + 3 H+ (R00787, EC 1.7.1.15, 1.7.1.4). Catalysed by nitrite reductase (NADH) large subunit: nirB (THO17_09820); nitrite reductase (NADH) small subunit: nirD (THO17_09810); nitrite reductase [NAD(P)H] large subunit: THO17_09830.

This pathway is Nitrogen cycle - Marinomonas sp. THO17.
KEGG pathway math01310
Class: Pathway map
